A KEGG organism pathway
Organism: Nicrophorus vespilloides (burying beetle) (Eukaryotes > Animals > Insects > Coleoptera) (part 3 of 9)
Derived from the reference map by orthology, which does not show that the pathway is active here.

[Reaction sequence 22]
Step 4: GDP <=> GTP. ATP + GDP <=> ADP + GTP (R00330, EC 2.7.4.6). Catalysed by nucleoside-diphosphate kinase: nmdyn-D6, awd, 108567067, 108567628.

[Reaction sequence 23]
Step 1: UMP <=> UDP. ATP + UMP <=> ADP + UDP (R00158, EC 2.7.4.14). Catalysed by UMP-CMP kinase: Dak1 (108557157); UMP-CMP kinase 2, mitochondrial: 108567284.
Step 2: UDP <=> UTP. ATP + UDP <=> ADP + UTP (R00156, EC 2.7.4.6). Catalysed by nucleoside-diphosphate kinase: nmdyn-D6, awd, 108567067, 108567628.
Step 3: UTP <=> CTP. ATP + UTP + Ammonia <=> ADP + Orthophosphate + CTP (R00571, EC 6.3.4.2). Catalysed by CTP synthase: 108558212, 108563690. Alternatively: ATP + UTP + L-Glutamine + H2O <=> ADP + Orthophosphate + CTP + L-Glutamate (R00573, EC 6.3.4.2). Catalysed by CTP synthase: 108558212, 108563690.
Step 4: CTP <=> CDP. ATP + CDP <=> ADP + CTP (R00570, EC 2.7.4.6). Catalysed by nucleoside-diphosphate kinase: nmdyn-D6, awd, 108567067, 108567628.

[Reaction sequence 24]
Step 1: Tetrahydrofolate <=> 5,10-Methylenetetrahydrofolate. 5,10-Methylenetetrahydrofolate + Glycine + H2O <=> Tetrahydrofolate + L-Serine (R00945, EC 2.1.2.1). Catalysed by glycine hydroxymethyltransferase: Shmt (108566733).
Step 2: 5,10-Methylenetetrahydrofolate <=> 5,10-Methenyltetrahydrofolate. 5,10-Methylenetetrahydrofolate + NADP+ <=> 5,10-Methenyltetrahydrofolate + NADPH (R01220, EC 1.5.1.5). Catalysed by methylenetetrahydrofolate dehydrogenase (NADP+) / methenyltetrahydrofolate cyclohydrolase / formyltetrahydrofolate synthetase: pug (108563026). Alternatively: 5,10-Methylenetetrahydrofolate + NAD+ <=> 5,10-Methenyltetrahydrofolate + NADH (R01218, EC 1.5.1.15). Catalysed by methylenetetrahydrofolate dehydrogenase(NAD+) / 5,10-methenyltetrahydrofolate cyclohydrolase: Nmdmc (108559670).
Step 3: 5,10-Methenyltetrahydrofolate <=> 10-Formyltetrahydrofolate. 5,10-Methenyltetrahydrofolate + H2O <=> 10-Formyltetrahydrofolate + H+ (R01655, EC 3.5.4.9). Catalysed by methylenetetrahydrofolate dehydrogenase (NADP+) / methenyltetrahydrofolate cyclohydrolase / formyltetrahydrofolate synthetase: pug; methylenetetrahydrofolate dehydrogenase(NAD+) / 5,10-methenyltetrahydrofolate cyclohydrolase: Nmdmc.
Step 4: 10-Formyltetrahydrofolate <=> Tetrahydrofolate. Tetrahydrofolate + Formate + ATP <=> ADP + Orthophosphate + 10-Formyltetrahydrofolate (R00943, EC 6.3.4.3). Catalysed by methylenetetrahydrofolate dehydrogenase (NADP+) / methenyltetrahydrofolate cyclohydrolase / formyltetrahydrofolate synthetase: pug.

[Reaction sequence 25]
Step 1: L-Tyrosine <=> 3-(4-Hydroxyphenyl)pyruvate. L-Tyrosine + 2-Oxoglutarate <=> 3-(4-Hydroxyphenyl)pyruvate + L-Glutamate (R00734, EC 2.6.1.1, 2.6.1.5). Catalysed by tyrosine aminotransferase: 108556349, 108556355; aspartate aminotransferase, cytoplasmic: Got1 (108563539); aspartate aminotransferase, mitochondrial: Got2 (108565535).
Step 2: 3-(4-Hydroxyphenyl)pyruvate <=> Homogentisate. 3-(4-Hydroxyphenyl)pyruvate + Oxygen <=> Homogentisate + CO2 (R02521, EC 1.13.11.27). Catalysed by 4-hydroxyphenylpyruvate dioxygenase: 108564730.
Step 3: Homogentisate <=> 4-Maleylacetoacetate. Homogentisate + Oxygen <=> 4-Maleylacetoacetate (R02519, EC 1.13.11.5). Catalysed by homogentisate 1,2-dioxygenase: 108568415.
Step 4: 4-Maleylacetoacetate <=> 4-Fumarylacetoacetate (R03181, EC 5.2.1.2). Catalysed by maleylacetoacetate isomerase: 108557250.
Step 5: 4-Fumarylacetoacetate <=> Acetoacetate + Fumarate. Acetoacetate + Fumarate <=> 4-Fumarylacetoacetate + H2O (R01364, EC 3.7.1.2). Catalysed by fumarylacetoacetase: Faa (108569528).

[Reaction sequence 26]
Step 1: Pantothenate <=> D-4'-Phosphopantothenate. ATP + Pantothenate <=> ADP + D-4'-Phosphopantothenate (R03018, EC 2.7.1.33). Catalysed by type II pantothenate kinase: fbl (108567424), 108568924.
Step 2: D-4'-Phosphopantothenate <=> (R)-4'-Phosphopantothenoyl-L-cysteine. ATP + D-4'-Phosphopantothenate + L-Cysteine <=> AMP + Diphosphate + (R)-4'-Phosphopantothenoyl-L-cysteine (R04230, EC 6.3.2.51). Catalysed by phosphopantothenate---cysteine ligase (ATP): 108556490.
Step 3: (R)-4'-Phosphopantothenoyl-L-cysteine <=> Pantetheine 4'-phosphate. (R)-4'-Phosphopantothenoyl-L-cysteine <=> Pantetheine 4'-phosphate + CO2 (R03269, EC 4.1.1.36). Catalysed by phosphopantothenoylcysteine decarboxylase: 108559978.
Step 4: Pantetheine 4'-phosphate <=> Dephospho-CoA. ATP + Pantetheine 4'-phosphate <=> Diphosphate + Dephospho-CoA (R03035, EC 2.7.7.3). Catalysed by phosphopantetheine adenylyltransferase / dephospho-CoA kinase: 108559308.
Step 5: Dephospho-CoA <=> CoA. ATP + Dephospho-CoA <=> ADP + CoA (R00130, EC 2.7.1.24). Catalysed by phosphopantetheine adenylyltransferase / dephospho-CoA kinase: 108559308.

[Reaction sequence 27]
Step 1: Palmitoyl-CoA <=> 3-Dehydrosphinganine. Palmitoyl-CoA + L-Serine <=> 3-Dehydrosphinganine + CoA + CO2 (R01281, EC 2.3.1.50). Catalysed by serine palmitoyltransferase: Spt-I (108559221), 108559425.
Step 2: 3-Dehydrosphinganine <=> Sphinganine. Sphinganine + NADP+ <=> 3-Dehydrosphinganine + NADPH + H+ (R02978, EC 1.1.1.102). Catalysed by 3-dehydrosphinganine reductase: 108562360.
Step 3: Sphinganine <=> Dihydroceramide. Acyl-CoA + Sphinganine <=> CoA + Dihydroceramide (R06517, EC 2.3.1.291). Catalysed by sphingoid base N-palmitoyltransferase: 108563163.
Step 4: Dihydroceramide <=> N-Acylsphingosine. Dihydroceramide + 2 Ferrocytochrome b5 + Oxygen + 2 H+ <=> N-Acylsphingosine + 2 Ferricytochrome b5 + 2 H2O (R06519, EC 1.14.19.17). Catalysed by sphingolipid 4-desaturase/C4-monooxygenase: ifc (108569904).
Step 5: N-Acylsphingosine <=> Sphingosine. N-Acylsphingosine + H2O <=> Fatty acid + Sphingosine (R01494, EC 3.5.1.23). Catalysed by alkaline ceramidase: 108560023, 108564868; neutral ceramidase: 108565492.

[Reaction sequence 28]
Step 1: (Glc)3 (GlcNAc)2 (Man)9 (Asn)1 <=> (Glc)2 (GlcNAc)2 (Man)9 (Asn)1. H2O + G00009 <=> beta-D-Glucose + G00171 (R05979, EC 3.2.1.106). Catalysed by mannosyl-oligosaccharide glucosidase: 108567459.
Step 2: (Glc)2 (GlcNAc)2 (Man)9 (Asn)1 <=> (Glc)1 (GlcNAc)2 (Man)9 (Asn)1. H2O + G00171 <=> D-Glucose + G00010 (R05980, EC 3.2.1.207). Catalysed by mannosyl-oligosaccharide alpha-1,3-glucosidase: GCS2alpha (108556584).
Step 3: (Glc)1 (GlcNAc)2 (Man)9 (Asn)1 <=> (GlcNAc)2 (Man)9 (Asn)1. H2O + G00010 <=> D-Glucose + G00011 (R05981, EC 3.2.1.207). Catalysed by mannosyl-oligosaccharide alpha-1,3-glucosidase: GCS2alpha.
Step 4: (GlcNAc)2 (Man)9 (Asn)1 <=> (GlcNAc)2 (Man)8 (Asn)1. H2O + G00011 <=> D-Mannose + G10694 (R06722, EC 3.2.1.209). Catalysed by endoplasmic reticulum Man9GlcNAc2 1,2-alpha-mannosidase: alpha-Man-Ib (108565052).
Step 5: (GlcNAc)2 (Man)8 (Asn)1 <=> (GlcNAc)2 (Man)5 (Asn)1. G10694 + 3 H2O <=> G00012 + 3 D-Mannose (R12479, EC 3.2.1.113). Catalysed by mannosyl-oligosaccharide alpha-1,2-mannosidase: 108566967.

[Reaction sequence 29]
Step 1: GTP <=> (8S)-3',8-Cyclo-7,8-dihydroguanosine 5'-triphosphate. GTP + S-Adenosyl-L-methionine + Reduced acceptor <=> (8S)-3',8-Cyclo-7,8-dihydroguanosine 5'-triphosphate + 5'-Deoxyadenosine + L-Methionine + Acceptor (R09394, EC 4.1.99.22). Catalysed by GTP 3',8-cyclase / cyclic pyranopterin monophosphate synthase: Mocs1 (108566091).
Step 2: (8S)-3',8-Cyclo-7,8-dihydroguanosine 5'-triphosphate <=> Precursor Z. (8S)-3',8-Cyclo-7,8-dihydroguanosine 5'-triphosphate + H2O <=> Precursor Z + Diphosphate (R11372, EC 4.6.1.17). Catalysed by GTP 3',8-cyclase / cyclic pyranopterin monophosphate synthase: Mocs1.
Step 3: Precursor Z <=> Molybdopterin. Precursor Z + 2 Thiocarboxy-[sulfur-carrier protein] <=> Molybdopterin + 2 Sulfur-carrier protein (R09395, EC 2.8.1.12). Catalysed by molybdopterin synthase catalytic subunit: Mocs2B (108564933).
Step 4: Molybdopterin <=> Adenylated molybdopterin. ATP + Molybdopterin <=> Diphosphate + Adenylated molybdopterin (R09726, EC 2.7.7.75). Catalysed by gephyrin: cin (108568038).
Step 5: Adenylated molybdopterin <=> Molybdoenzyme molybdenum cofactor. Adenylated molybdopterin + Molybdate <=> Molybdoenzyme molybdenum cofactor + AMP + H2O (R09735, EC 2.10.1.1). Catalysed by gephyrin: cin.

[Reaction sequence 30]
Step 1: GMP <=> Guanosine. GMP + H2O <=> Guanosine + Orthophosphate (R01227, EC 3.1.3.5). Catalysed by 5'-nucleotidase: 108566336, Nt5b; 5'-nucleotidase: 108558140.
Step 2: Guanosine <=> Guanine. Guanosine + Orthophosphate <=> Guanine + alpha-D-Ribose 1-phosphate (R02147, EC 2.4.2.1). Catalysed by purine-nucleoside phosphorylase: 108562351.
Step 3: Guanine <=> Xanthine. Guanine + H2O <=> Xanthine + Ammonia (R01676, EC 3.5.4.3). Catalysed by guanine deaminase: 108562809.
Step 4: Xanthine <=> Urate. Reaction R02103 (ry, 108558270, 108564547), as in step 7 of reaction sequence 13. Alternatively: Reaction R02107 (ry, 108558270, 108564547), as in step 7 of reaction sequence 13.

[Reaction sequence 31]
Step 1: L-Methionine <=> S-Adenosyl-L-methionine. Orthophosphate + Diphosphate + S-Adenosyl-L-methionine <=> ATP + L-Methionine + H2O (R00177, EC 2.5.1.6). Catalysed by S-adenosylmethionine synthetase: 108560216.
Step 2: S-Adenosyl-L-methionine <=> S-Adenosyl-L-homocysteine. S-Adenosyl-L-methionine + DNA cytosine <=> S-Adenosyl-L-homocysteine + 5-Methylcytosine in DNA (R04858, EC 2.1.1.37). Catalysed by DNA (cytosine-5)-methyltransferase 1: 108566373.
Step 3: S-Adenosyl-L-homocysteine <=> L-Homocysteine. S-Adenosyl-L-homocysteine + H2O <=> Adenosine + L-Homocysteine (R00192, EC 3.13.2.1). Catalysed by adenosylhomocysteinase: AhcyL1 (108557613), 108558613.
Step 4: L-Serine + L-Homocysteine <=> L-Cystathionine. L-Serine + L-Homocysteine <=> L-Cystathionine + H2O (R01290, EC 4.2.1.22). Catalysed by cystathionine beta-synthase: 108557274.

[Reaction sequence 32]
Step 1: IMP <=> N6-(1,2-Dicarboxyethyl)-AMP. GTP + IMP + L-Aspartate <=> GDP + Orthophosphate + N6-(1,2-Dicarboxyethyl)-AMP (R01135, EC 6.3.4.4). Catalysed by adenylosuccinate synthase: 108566625.
Step 2: N6-(1,2-Dicarboxyethyl)-AMP <=> AMP. N6-(1,2-Dicarboxyethyl)-AMP <=> Fumarate + AMP (R01083, EC 4.3.2.2). Catalysed by adenylosuccinate lyase: 108556656.
Step 3: AMP => ADP. ATP + AMP <=> 2 ADP (R00127, EC 2.7.4.3). Catalysed by adenylate kinase: Ak2 (108556610), 108560673, 108562123, 108562124, 108562344, 108566318; adenylate kinase: Ak6 (108559779). Alternatively: Nucleoside triphosphate + AMP <=> NDP + ADP (R00333, EC 2.7.4.10). Catalysed by nucleoside-triphosphate--adenylate kinase: Ak3 (108562448).
Step 4: ADP <=> ATP. ATP + NDP <=> ADP + Nucleoside triphosphate (R00331, EC 2.7.4.6). Catalysed by nucleoside-diphosphate kinase: nmdyn-D6, awd, 108567067, 108567628.

[Reaction sequence 33]
Step 1: 1-Phosphatidyl-D-myo-inositol <=> 1-Phosphatidyl-1D-myo-inositol 4-phosphate. ATP + 1-Phosphatidyl-D-myo-inositol <=> ADP + 1-Phosphatidyl-1D-myo-inositol 4-phosphate (R03361, EC 2.7.1.67). Catalysed by phosphatidylinositol 4-kinase A: Pi4KIIIalpha (108569262); phosphatidylinositol 4-kinase type 2: Pi4KIIalpha (108568685); phosphatidylinositol 4-kinase B: 108566794.
Step 2: 1-Phosphatidyl-1D-myo-inositol 4-phosphate <=> 1-Phosphatidyl-D-myo-inositol 4,5-bisphosphate. ATP + 1-Phosphatidyl-1D-myo-inositol 4-phosphate <=> ADP + 1-Phosphatidyl-D-myo-inositol 4,5-bisphosphate (R03469, EC 2.7.1.68). Catalysed by 1-phosphatidylinositol-4-phosphate 5-kinase: PIP5K59B (108562810).
Step 3: 1-Phosphatidyl-D-myo-inositol 4,5-bisphosphate <=> D-myo-Inositol 1,4,5-trisphosphate. 1-Phosphatidyl-D-myo-inositol 4,5-bisphosphate + H2O <=> D-myo-Inositol 1,4,5-trisphosphate + 1,2-Diacyl-sn-glycerol (R03435, EC 3.1.4.11). Catalysed by phosphatidylinositol phospholipase C, gamma-1: 108561344; phosphatidylinositol phospholipase C, beta: Plc21C (108558941), norpA (108562170); phosphatidylinositol phospholipase C, epsilon: 108556911.
Step 4: D-myo-Inositol 1,4,5-trisphosphate <=> 1D-myo-Inositol 1,3,4,5-tetrakisphosphate. ATP + D-myo-Inositol 1,4,5-trisphosphate <=> ADP + 1D-myo-Inositol 1,3,4,5-tetrakisphosphate (R03433, EC 2.7.1.127). Catalysed by 1D-myo-inositol-triphosphate 3-kinase: IP3K2 (108566252).

[Reaction sequence 34]
Step 1: [Protein]-L-serine <=> (Xyl)1 (Ser)1. UDP-D-xylose + [Protein]-L-serine <=> UDP + G00154 (R05925, EC 2.4.2.26). Catalysed by protein xylosyltransferase: 108569283.
Step 2: (Xyl)1 (Ser)1 <=> (Gal)1 (Xyl)1 (Ser)1. UDP-D-galactose + G00154 <=> UDP + G00155 (R05926, EC 2.4.1.133). Catalysed by xylosylprotein 4-beta-galactosyltransferase: 108563065.
Step 3: (Gal)1 (Xyl)1 (Ser)1 <=> (Gal)2 (Xyl)1 (Ser)1. UDP-D-galactose + G00155 <=> UDP + G00156 (R05927, EC 2.4.1.134). Catalysed by galactosylxylosylprotein 3-beta-galactosyltransferase: 108563522.
Step 4: (Gal)2 (Xyl)1 (Ser)1 <=> (Gal)2 (GlcA)1 (Xyl)1 (Ser)1. UDP-D-glucuronate + G00156 <=> UDP + G00157 (R05928, EC 2.4.1.135). Catalysed by galactosylgalactosylxylosylprotein 3-beta-glucuronosyltransferase 3: 108567330.

[Reaction sequence 35]
Step 1: Glycine + Lipoylprotein <=> [Protein]-S8-aminomethyldihydrolipoyllysine + CO2 (R03425, EC 1.4.4.2). Catalysed by glycine cleavage system P protein (glycine dehydrogenase): 108569706.
Step 2: [Protein]-S8-aminomethyldihydrolipoyllysine + Tetrahydrofolate <=> Dihydrolipoylprotein + 5,10-Methylenetetrahydrofolate + Ammonia (R04125, EC 2.1.2.10). Catalysed by glycine cleavage system T protein (aminomethyltransferase): 108560090.
Step 3: Dihydrolipoylprotein <=> Lipoylprotein. Dihydrolipoylprotein + NAD+ <=> Lipoylprotein + NADH + H+ (R03815, EC 1.8.1.4). Catalysed by dihydrolipoyl dehydrogenase: 108561058.
Step 4: From the substrate of step 2: Glycine + Tetrahydrofolate <=> Ammonia + 5,10-Methylenetetrahydrofolate. Glycine + Tetrahydrofolate + NAD+ <=> 5,10-Methylenetetrahydrofolate + Ammonia + CO2 + NADH + H+ (R01221, EC 1.4.1.27). Catalysed by glycine cleavage system P protein (glycine dehydrogenase): 108569706; dihydrolipoyl dehydrogenase: 108561058; glycine cleavage system T protein (aminomethyltransferase): 108560090; glycine cleavage system H protein: ppl (108569982).

[Reaction sequence 36]
Step 1: D-Galactose <=> alpha-D-Galactose (R10619, EC 5.1.3.3). Catalysed by aldose 1-epimerase: 108556747.
Step 2: alpha-D-Galactose <=> alpha-D-Galactose 1-phosphate. ATP + alpha-D-Galactose <=> ADP + alpha-D-Galactose 1-phosphate (R01092, EC 2.7.1.6). Catalysed by galactokinase: 108559298.
Step 3: alpha-D-Galactose 1-phosphate + UDP-glucose <=> UDP-alpha-D-galactose + D-Glucose 1-phosphate. UDP-glucose + alpha-D-Galactose 1-phosphate <=> D-Glucose 1-phosphate + UDP-alpha-D-galactose (R00955, EC 2.7.7.12). Catalysed by UDPglucose--hexose-1-phosphate uridylyltransferase: 108563826.
Step 4: UDP-alpha-D-galactose <=> UDP-glucose. UDP-glucose <=> UDP-alpha-D-galactose (R00291, EC 5.1.3.2). Catalysed by UDP-glucose 4-epimerase: 108566333.

[Reaction sequence 37 (genes listed for only part of it)]
Step 1: Dermatan sulfate <=> (GalNAc)2 (GlcA)1 (LIdoA)1 (S)3. Reaction R07820. No gene is listed for this step.
Step 2: (GalNAc)2 (GlcA)1 (LIdoA)1 (S)3 <=> (GalNAc)2 (GlcA)1 (LIdoA)1 (S)2. G13041 + H2O <=> G13042 + Sulfate (R07821, EC 3.1.6.13). Catalysed by iduronate 2-sulfatase: 108560267.
Step 3: (GalNAc)2 (GlcA)1 (LIdoA)1 (S)2 <=> (GalNAc)2 (GlcA)1 (S)2. G13042 + H2O <=> G12336 + L-Iduronic acid (R07822, EC 3.2.1.76). Catalysed by L-iduronidase: 108557457.
Step 4: (GalNAc)2 (GlcA)1 (S)2 <=> (GalNAc)2 (GlcA)1 (S)1. G12336 + H2O <=> G13043 + Sulfate (R07823, EC 3.1.6.12). Catalysed by arylsulfatase B: 108556673, 108557734, 108557751, 108558186, 108561317, 108561318.
Step 5: (GalNAc)2 (GlcA)1 (S)1 <=> DWA-2. G13043 + H2O <=> DWA-2 + N-Acetylgalactosamine (R07824, EC 3.2.1.35). Catalysed by hyaluronoglucosaminidase: 108567699.

[Reaction sequence 38]
Step 1: Acetyl-CoA <=> Malonyl-CoA. ATP + Acetyl-CoA + HCO3- <=> ADP + Orthophosphate + Malonyl-CoA (R00742, EC 6.4.1.2). Catalysed by acetyl-CoA carboxylase / biotin carboxylase 1: 108565193.
Step 2: Malonyl-CoA <=> Malonyl-[acyl-carrier protein]. Malonyl-CoA + Acyl-carrier protein <=> CoA + Malonyl-[acyl-carrier protein] (R01626, EC 2.3.1.39, 2.3.1.85). Catalysed by [acyl-carrier-protein] S-malonyltransferase: beg (108569701); fatty acid synthase, animal type: 108557772, 108557787, 108558974, FASN1, 108565026, 108567254, 108568351.
Step 3: From the substrate of step 1: Acetyl-CoA <=> Acetyl-[acyl-carrier protein]. Acetyl-CoA + Acyl-carrier protein <=> CoA + Acetyl-[acyl-carrier protein] (R01624, EC 2.3.1.85). Catalysed by fatty acid synthase, animal type: 108557772, 108557787, 108558974, FASN1, 108565026, 108567254, 108568351.
Step 4: Acetyl-[acyl-carrier protein] + Malonyl-[acyl-carrier protein] <=> Acetoacetyl-[acp]. Reaction R04355 (108557772, 108557787, 108558974, FASN1, 108565026, 108567254, 108568351, 108559115), as in step 1 of reaction sequence 1.

[Reaction sequence 39]
Step 1: sn-Glycerol 3-phosphate <=> 1-Acyl-sn-glycerol 3-phosphate. sn-Glycerol 3-phosphate + Acyl-CoA <=> 1-Acyl-sn-glycerol 3-phosphate + CoA (R00851, EC 2.3.1.15). Catalysed by glycerol-3-phosphate O-acyltransferase 1/2: mino (108563926); glycerol-3-phosphate O-acyltransferase 3/4: Gpat4 (108563906).
Step 2: 1-Acyl-sn-glycerol 3-phosphate <=> Phosphatidate. Phosphatidate + CoA <=> 1-Acyl-sn-glycerol 3-phosphate + Acyl-CoA (R02241, EC 2.3.1.51). Catalysed by lysophosphatidate acyltransferase: 108557167, Agpat1 (108566451); lysocardiolipin and lysophospholipid acyltransferase: 108557271; lysophospholipid acyltransferase 1/2: oys (108559878); lysophosphatidic acid acyltransferase / lysophosphatidylinositol acyltransferase: Agpat4 (108562987), 108568200.
Step 3: Phosphatidate <=> 1,2-Diacyl-sn-glycerol. Phosphatidate + H2O <=> 1,2-Diacyl-sn-glycerol + Orthophosphate (R02239, EC 3.1.3.4). Catalysed by phospholipid phosphatase: 108557952, 108562872, 108565551; phosphatidate phosphatase LPIN: Lpin (108559536).
Step 4: 1,2-Diacyl-sn-glycerol <=> Triacylglycerol. Triacylglycerol + CoA <=> 1,2-Diacyl-sn-glycerol + Acyl-CoA (R02251, EC 2.3.1.20). Catalysed by diacylglycerol O-acyltransferase 1: mdy (108568180).

[Reaction sequence 40]
Step 1: D-Fructose 6-phosphate <=> D-Glucosamine 6-phosphate. L-Glutamine + D-Fructose 6-phosphate <=> L-Glutamate + D-Glucosamine 6-phosphate (R00768, EC 2.6.1.16). Catalysed by glutamine---fructose-6-phosphate transaminase (isomerizing): 108558946, 108560779.
Step 2: D-Glucosamine 6-phosphate <=> N-Acetyl-D-glucosamine 6-phosphate. Acetyl-CoA + D-Glucosamine 6-phosphate <=> CoA + N-Acetyl-D-glucosamine 6-phosphate (R02058, EC 2.3.1.4). Catalysed by glucosamine-phosphate N-acetyltransferase: Gnpnat (108561118).
Step 3: N-Acetyl-D-glucosamine 6-phosphate <=> N-Acetyl-alpha-D-glucosamine 1-phosphate (R08193, EC 5.4.2.3). Catalysed by phosphoacetylglucosamine mutase: nst (108557402).
Step 4: N-Acetyl-alpha-D-glucosamine 1-phosphate <=> UDP-N-acetyl-alpha-D-glucosamine. UTP + N-Acetyl-alpha-D-glucosamine 1-phosphate <=> Diphosphate + UDP-N-acetyl-alpha-D-glucosamine (R00416, EC 2.7.7.23). Catalysed by UDP-N-acetylglucosamine/UDP-N-acetylgalactosamine diphosphorylase: mmy (108557822).

[Reaction sequence 41]
Step 1: L-Ornithine <=> L-Glutamate 5-semialdehyde. L-Ornithine + 2-Oxoglutarate <=> L-Glutamate 5-semialdehyde + L-Glutamate (R00667, EC 2.6.1.13). Catalysed by ornithine--oxo-acid transaminase: 108565517, 108565521, 108565522.
Step 2: L-Glutamate 5-semialdehyde <=> (S)-1-Pyrroline-5-carboxylate. L-Glutamate 5-semialdehyde <=> (S)-1-Pyrroline-5-carboxylate + H2O (R03314). Non-enzymatic.
Step 3: (S)-1-Pyrroline-5-carboxylate <=> L-Proline. L-Proline + NAD+ <=> (S)-1-Pyrroline-5-carboxylate + NADH + H+ (R01248, EC 1.5.1.2). Catalysed by pyrroline-5-carboxylate reductase: 108557116, 108557194, 108559885, 108559889, P5cr-2 (108562468). Alternatively: L-Proline + NADP+ <=> (S)-1-Pyrroline-5-carboxylate + NADPH + H+ (R01251, EC 1.5.1.2). Catalysed by pyrroline-5-carboxylate reductase: 108557116, 108557194, 108559885, 108559889, P5cr-2.
Step 4: L-Proline <=> (S)-1-Pyrroline-5-carboxylate. L-Proline + Quinone <=> (S)-1-Pyrroline-5-carboxylate + Hydroquinone (R01253, EC 1.5.5.2). Catalysed by proline dehydrogenase: slgA (108563166).

[Reaction sequence 42]
Step 1: C22970 <=> C22971. C22970 + H2O <=> C22971 + Hexadecanoic acid (R13398, EC 3.-.-.-). Catalysed by GPI inositol-deacylase: 108562332.
Step 2: C22971 <=> C22963. C22971 + H2O <=> C22963 + Ethanolamine phosphate (R13399, EC 3.1.-.-). Catalysed by ethanolamine phosphate phosphodiesterase: PGAP5 (108564625).
Step 3: C22963 <=> C22964. C22963 + H2O <=> C22964 + Unsaturated fatty acid (R13394, EC 3.1.1.-). Catalysed by post-GPI attachment to proteins factor 3: PGAP3 (108565209).
Step 4: C22964 <=> C22965. C22964 + Stearoyl-CoA <=> C22965 + CoA (R13396, EC 2.3.1.-). Catalysed by post-GPI attachment to proteins factor 2: PGAP2 (108562517), 108568164.

[Reaction sequence 43]
Step 1: 3-Phospho-D-glycerate <=> 3-Phosphonooxypyruvate. 3-Phospho-D-glycerate + NAD+ <=> 3-Phosphonooxypyruvate + NADH + H+ (R01513, EC 1.1.1.95). Catalysed by D-3-phosphoglycerate dehydrogenase / 2-oxoglutarate reductase: 108569184.
Step 2: 3-Phosphonooxypyruvate <=> O-Phospho-L-serine. O-Phospho-L-serine + 2-Oxoglutarate <=> 3-Phosphonooxypyruvate + L-Glutamate (R04173, EC 2.6.1.52). Catalysed by phosphoserine aminotransferase: 108560353.
Step 3: O-Phospho-L-serine <=> L-Serine. O-Phospho-L-serine + H2O <=> L-Serine + Orthophosphate (R00582, EC 3.1.3.3). Catalysed by phosphoserine phosphatase: 108568011.

[Reaction sequence 44]
Step 1: L-Glutamate <=> 4-Aminobutanoate. L-Glutamate <=> 4-Aminobutanoate + CO2 (R00261, EC 4.1.1.15). Catalysed by glutamate decarboxylase: 108569524.
Step 2: 4-Aminobutanoate <=> Succinate semialdehyde. 4-Aminobutanoate + 2-Oxoglutarate <=> Succinate semialdehyde + L-Glutamate (R01648, EC 2.6.1.19). Catalysed by 4-aminobutyrate aminotransferase / (S)-3-amino-2-methylpropionate transaminase: 108563044.
Step 3: Succinate semialdehyde <=> Succinate. Succinate semialdehyde + NAD+ + H2O <=> Succinate + NADH + H+ (R00713, EC 1.2.1.24). Catalysed by succinate-semialdehyde dehydrogenase: Ssadh (108567416).

[Reaction sequence 45]
Step 1: Dimethylallyl diphosphate + Isopentenyl diphosphate <=> Geranyl diphosphate. Dimethylallyl diphosphate + Isopentenyl diphosphate <=> Diphosphate + Geranyl diphosphate (R01658, EC 2.5.1.1). Catalysed by farnesyl diphosphate synthase: Fpps (108556289); geranylgeranyl diphosphate synthase, type III: qm (108564043).
Step 2: Geranyl diphosphate + Isopentenyl diphosphate <=> trans,trans-Farnesyl diphosphate. Geranyl diphosphate + Isopentenyl diphosphate <=> Diphosphate + trans,trans-Farnesyl diphosphate (R02003, EC 2.5.1.10). Catalysed by farnesyl diphosphate synthase: Fpps; geranylgeranyl diphosphate synthase, type III: qm.
Step 3: trans,trans-Farnesyl diphosphate + Isopentenyl diphosphate <=> Geranylgeranyl diphosphate. trans,trans-Farnesyl diphosphate + Isopentenyl diphosphate <=> Diphosphate + Geranylgeranyl diphosphate (R02061, EC 2.5.1.29). Catalysed by geranylgeranyl diphosphate synthase, type III: qm.

[Reaction sequence 46]
Step 1: 1D-myo-Inositol 1,3,4-trisphosphate <=> 1D-myo-Inositol 1,3,4,6-tetrakisphosphate. ATP + 1D-myo-Inositol 1,3,4-trisphosphate <=> ADP + 1D-myo-Inositol 1,3,4,6-tetrakisphosphate (R03429, EC 2.7.1.159). Catalysed by inositol-1,3,4-trisphosphate 5/6-kinase / inositol-tetrakisphosphate 1-kinase: 108567762.
Step 2: 1D-myo-Inositol 1,3,4,6-tetrakisphosphate <=> 1D-myo-Inositol 1,3,4,5,6-pentakisphosphate. ATP + 1D-myo-Inositol 1,3,4,6-tetrakisphosphate <=> ADP + 1D-myo-Inositol 1,3,4,5,6-pentakisphosphate (R03478, EC 2.7.1.140). Catalysed by inositol-polyphosphate multikinase: Ipk2 (108558778).
Step 3: 1D-myo-Inositol 1,3,4,5,6-pentakisphosphate <=> Phytic acid. Phytic acid + ADP <=> 1D-myo-Inositol 1,3,4,5,6-pentakisphosphate + ATP (R05202, EC 2.7.1.158). Catalysed by inositol-pentakisphosphate 2-kinase: Ipk1 (108566435).

[Reaction sequence 47]
Step 1: (Gal)2 (GlcA)1 (Xyl)1 (Ser)1 <=> (Gal)2 (GalNAc)1 (GlcA)1 (Xyl)1 (Ser)1. UDP-N-acetyl-D-galactosamine + G00157 <=> UDP + G00158 (R05929, EC 2.4.1.174). Catalysed by chondroitin sulfate N-acetylgalactosaminyltransferase 1/2: Csgalnact (108559669).
Step 2: (Gal)2 (GalNAc)1 (GlcA)1 (Xyl)1 (Ser)1 <=> (Gal)2 (GalNAc)1 (GlcA)2 (Xyl)1 (Ser)1. UDP-D-glucuronate + G00158 <=> UDP + G00159 (R05931, EC 2.4.1.226). Catalysed by chondroitin polymerizing factor: Chpf (108566364); chondroitin sulfate synthase: Chsy (108563100).
Step 3: (Gal)2 (GalNAc)1 (GlcA)2 (Xyl)1 (Ser)1 <=> (Gal)2 (GalNAc)2 (GlcA)2 (Xyl)1 (Ser)1. UDP-N-acetyl-D-galactosamine + G00159 <=> UDP + G00160 (R05932, EC 2.4.1.175). Catalysed by chondroitin polymerizing factor: Chpf; chondroitin sulfate synthase: Chsy.

[Reaction sequence 48]
Step 1: (Gal)2 (GlcA)1 (Xyl)1 (Ser)1 <=> (Gal)2 (GlcA)1 (GlcNAc)1 (Xyl)1 (Ser)1. UDP-N-acetyl-D-glucosamine + G00157 <=> UDP + G00162 (R05930, EC 2.4.1.223). Catalysed by alpha-1,4-N-acetylglucosaminyltransferase EXTL3: botv (108567151).
Step 2: (Gal)2 (GlcA)1 (GlcNAc)1 (Xyl)1 (Ser)1 <=> (Gal)2 (GlcA)2 (GlcNAc)1 (Xyl)1 (Ser)1. UDP-D-glucuronate + G00162 <=> UDP + G00163 (R05935, EC 2.4.1.225). Catalysed by glucuronyl/N-acetylglucosaminyl transferase EXT1: 108557670, 108558174; glucuronyl/N-acetylglucosaminyl transferase EXT2: sotv (108557086).
Step 3: (Gal)2 (GlcA)2 (GlcNAc)1 (Xyl)1 (Ser)1 <=> (Gal)2 (GlcA)2 (GlcNAc)2 (Xyl)1 (Ser)1. UDP-N-acetyl-D-glucosamine + G00163 <=> UDP + G00164 (R05936, EC 2.4.1.224). Catalysed by alpha-1,4-N-acetylglucosaminyltransferase EXTL3: botv.

[Reaction sequence 49]
Step 1: L-Glutamate <=> L-Glutamyl 5-phosphate. ATP + L-Glutamate <=> ADP + L-Glutamyl 5-phosphate (R00239, EC 2.7.2.11). Catalysed by delta-1-pyrroline-5-carboxylate synthetase: 108568706.
Step 2: L-Glutamyl 5-phosphate <=> L-Glutamate 5-semialdehyde. L-Glutamate 5-semialdehyde + Orthophosphate + NADP+ <=> L-Glutamyl 5-phosphate + NADPH + H+ (R03313, EC 1.2.1.41). Catalysed by delta-1-pyrroline-5-carboxylate synthetase: 108568706.
Step 3: L-Glutamate 5-semialdehyde <=> (S)-1-Pyrroline-5-carboxylate. L-Glutamate 5-semialdehyde <=> (S)-1-Pyrroline-5-carboxylate + H2O (R03314). Non-enzymatic.
Step 4: (S)-1-Pyrroline-5-carboxylate <=> L-Proline. Reaction R01251 (108557116, 108557194, 108559885, 108559889, P5cr-2), as in step 3 of reaction sequence 41.

[Reaction sequence 50]
Step 1: Triacylglycerol <=> 1,2-Diacyl-sn-glycerol. Triacylglycerol + H2O <=> 1,2-Diacyl-sn-glycerol + Fatty acid (R02250, EC 3.1.1.3). Catalysed by pancreatic triacylglycerol lipase: 108563985, 108565253, 108567986; gastric triacylglycerol lipase: 108558220, 108562040; patatin-like phospholipase domain-containing protein 2: 108562167.
Step 2: 1,2-Diacyl-sn-glycerol <=> 1-Acylglycerol. 1,2-Diacyl-sn-glycerol + H2O <=> 1-Acylglycerol + Fatty acid (R02687, EC 3.1.1.3). Catalysed by pancreatic triacylglycerol lipase: 108563985, 108565253, 108567986; gastric triacylglycerol lipase: 108558220, 108562040; patatin-like phospholipase domain-containing protein 2: 108562167.
Step 3: 1-Acylglycerol <=> Glycerol. 1-Acylglycerol + H2O <=> Glycerol + Fatty acid (R01351, EC 3.1.1.23). Catalysed by abhydrolase domain-containing protein 16A: 108565501.

[Reaction sequence 51]
Step 1: alpha-D-Glucose <=> alpha-D-Glucose 6-phosphate. Reaction R01786 (108565519), as in step 1 of reaction sequence 9.
Step 2: alpha-D-Glucose 6-phosphate <=> D-Glucose 1-phosphate. D-Glucose 1-phosphate <=> alpha-D-Glucose 6-phosphate (R00959, EC 5.4.2.2). Catalysed by phosphoglucomutase: Pgm1 (108569356); phosphoglucomutase / phosphopentomutase: 108566414.
Step 3: D-Glucose 1-phosphate <=> UDP-glucose. UTP + D-Glucose 1-phosphate <=> Diphosphate + UDP-glucose (R00289, EC 2.7.7.9). Catalysed by UTP--glucose-1-phosphate uridylyltransferase: 108567893.

[Reaction sequence 52]
Step 1: Choline <=> Choline phosphate. ATP + Choline <=> ADP + Choline phosphate (R01021, EC 2.7.1.32). Catalysed by choline/ethanolamine kinase: 108561690.
Step 2: Choline phosphate <=> CDP-choline. CTP + Choline phosphate <=> Diphosphate + CDP-choline (R01890, EC 2.7.7.15). Catalysed by choline-phosphate cytidylyltransferase: 108556879.
Step 3: CDP-choline <=> Phosphatidylcholine. CDP-choline + 1,2-Diacyl-sn-glycerol <=> CMP + Phosphatidylcholine (R01321, EC 2.7.8.2). Catalysed by choline/ethanolamine phosphotransferase: bbc (108559838).

[Reaction sequence 53]
Step 1: Ethanolamine <=> Ethanolamine phosphate. ATP + Ethanolamine <=> ADP + Ethanolamine phosphate (R01468, EC 2.7.1.82). Catalysed by ethanolamine kinase: eas (108569890); choline/ethanolamine kinase: 108561690.
Step 2: Ethanolamine phosphate <=> CDP-ethanolamine. CTP + Ethanolamine phosphate <=> Diphosphate + CDP-ethanolamine (R02038, EC 2.7.7.14). Catalysed by ethanolamine-phosphate cytidylyltransferase: 108567542.
Step 3: CDP-ethanolamine <=> Phosphatidylethanolamine. CDP-ethanolamine + 1,2-Diacyl-sn-glycerol <=> CMP + Phosphatidylethanolamine (R02057, EC 2.7.8.1). Catalysed by ethanolaminephosphotransferase: 108558238; choline/ethanolamine phosphotransferase: bbc.

[Reaction sequence 54]
Step 1: Carbamoyl phosphate + L-Ornithine <=> L-Citrulline. Carbamoyl phosphate + L-Ornithine <=> Orthophosphate + L-Citrulline (R01398, EC 2.1.3.3). Catalysed by ornithine carbamoyltransferase: 108564525.
Step 2: L-Citrulline + L-Aspartate <=> N-(L-Arginino)succinate. ATP + L-Citrulline + L-Aspartate <=> AMP + Diphosphate + N-(L-Arginino)succinate (R01954, EC 6.3.4.5). Catalysed by argininosuccinate synthase: 108557361.
Step 3: N-(L-Arginino)succinate <=> L-Arginine + Fumarate. N-(L-Arginino)succinate <=> Fumarate + L-Arginine (R01086, EC 4.3.2.1). Catalysed by argininosuccinate lyase: 108561056.

[Reaction sequence 55 (genes listed for only part of it)]
Step 1: D-Glucose 1-phosphate <=> UDP-glucose. Reaction R00289 (108567893), as in step 3 of reaction sequence 51.
Step 2: UDP-glucose <=> Amylose. UDP-glucose + Amylose <=> UDP + Amylose (R00292, EC 2.4.1.11). Catalysed by glycogen synthase: GlyS (108564856); glycogenin: Gyg (108564230).
Step 3: From the substrate of step 1: D-Glucose 1-phosphate <=> ADP-glucose. Reaction R00948. No gene is listed for this step.
Step 4: ADP-glucose <=> Amylose. Reaction R02421. No gene is listed for this step.
Step 5: Amylose <=> Starch (R02110, EC 2.4.1.18). Catalysed by 1,4-alpha-glucan branching enzyme: 108567250.

[Reaction sequence 56]
Step 1: Octanoyl-[acp] <=> [Glycine cleavage system H]-N6-octanoyl-L-lysine. Octanoyl-[acp] + Glycine cleavage system H <=> [Glycine cleavage system H]-N6-octanoyl-L-lysine + Acyl-carrier protein (R12428, EC 2.3.1.181). Catalysed by lipoyl(octanoyl) transferase 2: Lipt2 (108556512).
Step 2: [Glycine cleavage system H]-N6-octanoyl-L-lysine <=> Dihydrolipoylprotein. [Glycine cleavage system H]-N6-octanoyl-L-lysine + [Fe-S] cluster scaffold protein carrying a [4Fe-4S]2+ cluster + 2 S-Adenosyl-L-methionine + 2 Reduced [2Fe-2S] ferredoxin + 8 H+ <=> Dihydrolipoylprotein + [Fe-S] cluster scaffold protein + 2 Hydrogen sulfide + 4 Fe2+ + 2 L-Methionine + 2 5'-Deoxyadenosine + 2 Oxidized [2Fe-2S] ferredoxin (R12424, EC 2.8.1.8). Catalysed by lipoyl synthase: Las (108556483).
Step 3: Dihydrolipoylprotein <=> Enzyme N6-(dihydrolipoyl)lysine. Dihydrolipoylprotein + Lipoyl-carrier protein E2 <=> Glycine cleavage system H + Enzyme N6-(dihydrolipoyl)lysine (R12432, EC 2.3.1.204). Catalysed by lipoyltransferase 1: 108565572, 108566765.

This pathway is Metabolic pathways - Nicrophorus vespilloides (burying beetle).
KEGG pathway nvl01100
